Listeria_monocytogenes_FSL_R2_561 (opencobra/cobratoolbox): Glutamate metabolism
Organism: Listeria monocytogenes
7 reactions and 9 genes.

- 2-Oxoglutarate + D-alanine <=> D-Glutamate + pyruvate in the cytosol. D-alanine transaminase (EC 2.6.1.21), encoded by 393126.8.peg.1700.
- D-Glutamate <=> L-glutamate(1-) in the cytosol. glutamate racemase (EC 5.1.1.3), encoded by 393126.8.peg.1252.
- ATP + L-glutamate(1-) + Ammonium => ADP + L-glutamine + proton + hydrogenphosphate in the cytosol. Glutamine Synthetase (EC 6.3.1.2), encoded by 393126.8.peg.1374.
- 2 L-glutamate(1-) + Nicotinamide adenine dinucleotide phosphate <=> 2-Oxoglutarate + L-glutamine + proton + Nicotinamide adenine dinucleotide phosphate - reduced in the cytosol. L-Glutamate:NADP+ oxidoreductase (transaminating), encoded by 393126.8.peg.1817 and 393126.8.peg.1818.
- L-glutamate(1-) + Water + Nicotinamide adenine dinucleotide phosphate <=> 2-Oxoglutarate + proton + Nicotinamide adenine dinucleotide phosphate - reduced + Ammonium in the cytosol. glutamate dehydrogenase (NADP) (EC 1.4.1.13, 1.4.1.3, 1.4.1.4), encoded by 393126.8.peg.573.
- 2-Oxoglutarate + L-glutamine + proton + Nicotinamide adenine dinucleotide phosphate - reduced => 2 L-glutamate(1-) + Nicotinamide adenine dinucleotide phosphate in the cytosol. glutamate synthase (NADPH) (EC 1.4.1.13), encoded by 393126.8.peg.1818 and 393126.8.peg.1817.
- L-glutamate(1-) + proton => 4-Aminobutanoate + carbon dioxide in the cytosol. Glutamate Decarboxylase (EC 4.1.1.15), encoded by 393126.8.peg.457 or 393126.8.peg.2520 or 393126.8.peg.2448.

Genes: 393126.8.peg.1700, 393126.8.peg.1374, 393126.8.peg.457, 393126.8.peg.2520, 393126.8.peg.2448, 393126.8.peg.573, 393126.8.peg.1817, 393126.8.peg.1818, 393126.8.peg.1252